Pathway: Citrate cycle (TCA cycle) - Campylobacter jejuni subsp. jejuni PT14
KEGG pathway cjp00020
Organism: Campylobacter jejuni subsp. jejuni PT14 (Prokaryotes > Bacteria > Campylobacterota > Campylobacter)
Derived from the reference map by orthology, which does not show that the pathway is active here.
Class: Metabolism > Carbohydrate metabolism

The citrate cycle (TCA cycle, Krebs cycle) is an important aerobic pathway for the final steps of the oxidation of carbohydrates and fatty acids. The cycle starts with acetyl-CoA, the activated form of acetate, derived from glycolysis and pyruvate oxidation for carbohydrates and from beta oxidation of fatty acids. The two-carbon acetyl group in acetyl-CoA is transferred to the four-carbon compound of oxaloacetate to form the six-carbon compound of citrate. In a series of reactions two carbons in citrate are oxidized to CO2 and the reaction pathway supplies NADH for use in the oxidative phosphorylation and other metabolic processes. The pathway also supplies important precursor metabolites including 2-oxoglutarate. At the end of the cycle the remaining four-carbon part is transformed back to oxaloacetate. According to the genome sequence data, many organisms seem to lack genes for the full cycle, but contain genes for specific segments.

Citrate cycle, first carbon oxidation, oxaloacetate => 2-oxoglutarate (module M00010, complete in this genome):
1. Oxaloacetate + Acetyl-CoA <=> Citrate. Citrate + CoA <=> Acetyl-CoA + H2O + Oxaloacetate (R00351, EC 2.3.3.1). Catalysed by citrate synthase: A911_08105.
2. Citrate <=> Isocitrate. Citrate <=> cis-Aconitate + H2O (R01325, EC 4.2.1.3). Catalysed by aconitate hydratase 2 / 2-methylisocitrate dehydratase: A911_04050. Then: Isocitrate <=> cis-Aconitate + H2O (R01900, EC 4.2.1.3). Catalysed by aconitate hydratase 2 / 2-methylisocitrate dehydratase: A911_04050. Alternatively: Citrate <=> Isocitrate (R01324, EC 4.2.1.3). Catalysed by aconitate hydratase 2 / 2-methylisocitrate dehydratase: A911_04050.
3. Isocitrate => 2-Oxoglutarate. Isocitrate + NADP+ <=> Oxalosuccinate + NADPH + H+ (R01899, EC 1.1.1.42). Catalysed by isocitrate dehydrogenase: A911_02585. Then: Oxalosuccinate <=> 2-Oxoglutarate + CO2 (R00268, EC 1.1.1.42). Catalysed by isocitrate dehydrogenase: A911_02585. Alternatively: Isocitrate + NADP+ <=> 2-Oxoglutarate + CO2 + NADPH + H+ (R00267, EC 1.1.1.42). Catalysed by isocitrate dehydrogenase: A911_02585.

Citrate cycle (TCA cycle, Krebs cycle) (module M00009, partly present):
1. Acetyl-CoA + Oxaloacetate <=> Citrate. Reaction R00351 (A911_08105), as in step 1 of module M00010.
2. Citrate <=> Isocitrate. Reaction R01325 (A911_04050), as in step 2 of module M00010. Then: Reaction R01900 (A911_04050), as in step 2 of module M00010. Alternatively: Reaction R01324 (A911_04050), as in step 2 of module M00010.
3. Isocitrate => 2-Oxoglutarate. Reaction R01899 (A911_02585), as in step 3 of module M00010. Then: Reaction R00268 (A911_02585), as in step 3 of module M00010. Alternatively: Reaction R00267 (A911_02585), as in step 3 of module M00010.
4. 2-Oxoglutarate + Enzyme N6-(lipoyl)lysine => [Dihydrolipoyllysine-residue succinyltransferase] S-succinyldihydrolipoyllysine. Reaction R00621 then R03316 or R01700. No gene is listed for this step.
5. [Dihydrolipoyllysine-residue succinyltransferase] S-succinyldihydrolipoyllysine <=> Succinyl-CoA + Enzyme N6-(dihydrolipoyl)lysine. Reaction R02570. No gene is listed for this step.
6. Enzyme N6-(dihydrolipoyl)lysine <=> Enzyme N6-(lipoyl)lysine. Reaction R07618. No gene is listed for this step.
- Alternative to steps 4-5: 2-Oxoglutarate <=> Succinyl-CoA. 2 Reduced ferredoxin + Succinyl-CoA + CO2 + 2 H+ <=> 2 Oxidized ferredoxin + 2-Oxoglutarate + CoA (R01197, EC 1.2.7.11, 1.2.7.3). Catalysed by 2-oxoglutarate/2-oxoacid ferredoxin oxidoreductase subunit alpha: oorA (A911_02610); 2-oxoglutarate/2-oxoacid ferredoxin oxidoreductase subunit beta: oorB (A911_02615); 2-oxoglutarate ferredoxin oxidoreductase subunit delta: oorD (A911_02605); 2-oxoglutarate ferredoxin oxidoreductase subunit gamma: oorC (A911_02620).
7. Succinyl-CoA <=> Succinate. ATP + Succinate + CoA <=> ADP + Orthophosphate + Succinyl-CoA (R00405, EC 6.2.1.5). Catalysed by succinyl-CoA synthetase alpha subunit: A911_02600; succinyl-CoA synthetase beta subunit: sucC (A911_02595).
8. Succinate <=> Fumarate. Quinone + Succinate <=> Hydroquinone + Fumarate (R02164, EC 1.3.5.1). Catalysed by succinate dehydrogenase flavoprotein subunit: A911_01990; succinate dehydrogenase iron-sulfur subunit: A911_02135; succinate dehydrogenase cytochrome b subunit: A911_02140; succinate dehydrogenase iron-sulfur subunit: frdB (A911_01995); succinate dehydrogenase subunit C: A911_01985.
9. Fumarate <=> (S)-Malate. (S)-Malate <=> Fumarate + H2O (R01082, EC 4.2.1.2). Catalysed by fumarate hydratase, class II: fumC (A911_06625).
10. (S)-Malate => Oxaloacetate. (S)-Malate + NAD+ <=> Oxaloacetate + NADH + H+ (R00342, EC 1.1.1.37). Catalysed by malate dehydrogenase: A911_02590. Alternatively: (S)-Malate + Quinone <=> Oxaloacetate + Hydroquinone (R00361, EC 1.1.5.4). Catalysed by malate dehydrogenase (quinone): A911_01910.

Further reactions:
- Pyruvate <=> Acetyl-CoA. 2 Reduced ferredoxin + Acetyl-CoA + CO2 + 2 H+ <=> 2 Oxidized ferredoxin + Pyruvate + CoA (R01196, EC 1.2.7.1, 1.2.7.11). Catalysed by 2-oxoglutarate/2-oxoacid ferredoxin oxidoreductase subunit alpha: oorA; 2-oxoglutarate/2-oxoacid ferredoxin oxidoreductase subunit beta: oorB; pyruvate-ferredoxin/flavodoxin oxidoreductase: A911_07110.
- Oxaloacetate => Phosphoenolpyruvate. ATP + Oxaloacetate <=> ADP + Phosphoenolpyruvate + CO2 (R00341, EC 4.1.1.49). Catalysed by phosphoenolpyruvate carboxykinase (ATP): A911_04505.
- Pyruvate => Oxaloacetate. ATP + Pyruvate + HCO3- <=> ADP + Orthophosphate + Oxaloacetate (R00344, EC 6.4.1.1). Catalysed by pyruvate carboxylase subunit A: A911_05010; pyruvate carboxylase subunit B: A911_04510.

Modules complete in this genome:
- Citrate cycle, first carbon oxidation, oxaloacetate => 2-oxoglutarate (M00010)
- Gluconeogenesis, oxaloacetate => fructose-6P (M00003)
- Pyruvate oxidation, pyruvate => acetyl-CoA (M00307)
